AGORA2 Salmonella enterica subsp enterica serovar Agona str 72 A 52: O-glycan degradation
Organism: Salmonella enterica subsp enterica serovar Agona str 72 A 52
5 reactions and 4 genes.

1. GD1b synthase
   CMP-N-acetyl-beta-neuraminate(2-) + ganglioside GM1 <=> CMP + GD1b + proton  (cytosol)
   Genes: WP_000348074.1 or SA72_RS19785

2. GD2 synthase
   N-Acetyl-D-galactosaminyl-1,4-beta-N-acetylneuraminyl-2,3-alpha-D- galactosyl-1,4-beta-D-glucosylceramide + CMP-N-acetyl-beta-neuraminate(2-) <=> CMP + GD2 + proton  (cytosol)
   Genes: SA72_RS19785 or WP_000348074.1

3. GQ1 synthase
   CMP-N-acetyl-beta-neuraminate(2-) + GT1a <=> CMP + GQ1 + proton  (cytosol)
   Genes: SA72_RS19785 or WP_000348074.1

4. GT1b synthase
   CMP-N-acetyl-beta-neuraminate(2-) + N-acetylneuraminosyl-D-galactosyl-N-acetyl-D-galactosaminyl-(N-acetylneuraminosyl)-D-galactosyl-D-glucosylceramide dianion <=> CMP + GT1b + proton  (cytosol)
   Genes: WP_000348074.1 or SA72_RS19785

5. Sialidase, Cytosol (Neu2)
   GT1b + Water => N-acetylneuraminate + GD1b  (cytosol)
   Genes: WP_000871527.1 or SA72_RS21535

Genes: WP_000348074.1, SA72_RS19785, WP_000871527.1, SA72_RS21535